A KEGG organism pathway
Organism: Geobacter sp. M18 (Prokaryotes > Bacteria > Thermodesulfobacteriota > Geobacter)
The steps and any description are KEGG's general ones. This genome's genes are matched to them by orthology.

Reaction sequence 1
Step 1: Acetyl-[acyl-carrier protein] + Malonyl-[acyl-carrier protein] => Acetoacetyl-[acp]. Acetyl-[acyl-carrier protein] + Malonyl-[acyl-carrier protein] <=> Acetoacetyl-[acp] + CO2 + Acyl-carrier protein (R04355, EC 2.3.1.179, 2.3.1.41). Catalysed by 3-oxoacyl-[acyl-carrier-protein] synthase I: GM18_4068; 3-oxoacyl-[acyl-carrier-protein] synthase II: GM18_3075, GM18_4049, GM18_4050, GM18_4054, GM18_4055, GM18_4066.
Step 2: Acetoacetyl-[acp] <=> (3R)-3-Hydroxybutanoyl-[acyl-carrier protein]. (3R)-3-Hydroxybutanoyl-[acyl-carrier protein] + NADP+ <=> Acetoacetyl-[acp] + NADPH + H+ (R04533, EC 1.1.1.100). Catalysed by 3-oxoacyl-[acyl-carrier protein] reductase: GM18_3077, GM18_4069.
Step 3: (3R)-3-Hydroxybutanoyl-[acyl-carrier protein] <=> But-2-enoyl-[acyl-carrier protein]. (3R)-3-Hydroxybutanoyl-[acyl-carrier protein] <=> But-2-enoyl-[acyl-carrier protein] + H2O (R04428, EC 4.2.1.59). Catalysed by 3-hydroxyacyl-[acyl-carrier-protein] dehydratase: GM18_0736, GM18_4057.
Step 4: But-2-enoyl-[acyl-carrier protein] <=> Butyryl-[acp]. Butyryl-[acp] + NAD+ <=> But-2-enoyl-[acyl-carrier protein] + NADH + H+ (R04429, EC 1.3.1.9). Catalysed by enoyl-[acyl-carrier protein] reductase I: GM18_2682. Alternatively: Butyryl-[acp] + NADP+ <=> But-2-enoyl-[acyl-carrier protein] + NADPH + H+ (R04430, EC 1.3.1.10). Catalysed by enoyl-[acyl-carrier protein] reductase I: GM18_2682.
Step 5: Butyryl-[acp] + Malonyl-[acyl-carrier protein] => 3-Oxohexanoyl-[acp]. Butyryl-[acp] + Malonyl-[acyl-carrier protein] <=> 3-Oxohexanoyl-[acp] + CO2 + Acyl-carrier protein (R04952, EC 2.3.1.179, 2.3.1.41). Catalysed by 3-oxoacyl-[acyl-carrier-protein] synthase I: GM18_4068; 3-oxoacyl-[acyl-carrier-protein] synthase II: GM18_3075, GM18_4049, GM18_4050, GM18_4054, GM18_4055, GM18_4066.
Step 6: 3-Oxohexanoyl-[acp] <=> (3R)-3-Hydroxyhexanoyl-[acyl-carrier protein]. (3R)-3-Hydroxyhexanoyl-[acyl-carrier protein] + NADP+ <=> 3-Oxohexanoyl-[acp] + NADPH + H+ (R04953, EC 1.1.1.100). Catalysed by 3-oxoacyl-[acyl-carrier protein] reductase: GM18_3077, GM18_4069.
Step 7: (3R)-3-Hydroxyhexanoyl-[acyl-carrier protein] <=> trans-Hex-2-enoyl-[acp]. (3R)-3-Hydroxyhexanoyl-[acyl-carrier protein] <=> trans-Hex-2-enoyl-[acp] + H2O (R04954, EC 4.2.1.59). Catalysed by 3-hydroxyacyl-[acyl-carrier-protein] dehydratase: GM18_0736, GM18_4057.
Step 8: trans-Hex-2-enoyl-[acp] <=> Hexanoyl-[acp]. Hexanoyl-[acp] + NAD+ <=> trans-Hex-2-enoyl-[acp] + NADH + H+ (R04955, EC 1.3.1.9). Catalysed by enoyl-[acyl-carrier protein] reductase I: GM18_2682. Alternatively: Hexanoyl-[acp] + NADP+ <=> trans-Hex-2-enoyl-[acp] + NADPH + H+ (R04956, EC 1.3.1.10). Catalysed by enoyl-[acyl-carrier protein] reductase I: GM18_2682.
Step 9: Hexanoyl-[acp] + Malonyl-[acyl-carrier protein] => 3-Oxooctanoyl-[acp]. Hexanoyl-[acp] + Malonyl-[acyl-carrier protein] <=> 3-Oxooctanoyl-[acp] + CO2 + Acyl-carrier protein (R04957, EC 2.3.1.179, 2.3.1.41). Catalysed by 3-oxoacyl-[acyl-carrier-protein] synthase I: GM18_4068; 3-oxoacyl-[acyl-carrier-protein] synthase II: GM18_3075, GM18_4049, GM18_4050, GM18_4054, GM18_4055, GM18_4066.
Step 10: 3-Oxooctanoyl-[acp] <=> (3R)-3-Hydroxyoctanoyl-[acyl-carrier protein]. (3R)-3-Hydroxyoctanoyl-[acyl-carrier protein] + NADP+ <=> 3-Oxooctanoyl-[acp] + NADPH + H+ (R04536, EC 1.1.1.100). Catalysed by 3-oxoacyl-[acyl-carrier protein] reductase: GM18_3077, GM18_4069.
Step 11: (3R)-3-Hydroxyoctanoyl-[acyl-carrier protein] <=> trans-Oct-2-enoyl-[acp]. (3R)-3-Hydroxyoctanoyl-[acyl-carrier protein] <=> trans-Oct-2-enoyl-[acp] + H2O (R04537, EC 4.2.1.59). Catalysed by 3-hydroxyacyl-[acyl-carrier-protein] dehydratase: GM18_0736, GM18_4057.
Step 12: trans-Oct-2-enoyl-[acp] <=> Octanoyl-[acp]. Octanoyl-[acp] + NAD+ <=> trans-Oct-2-enoyl-[acp] + NADH + H+ (R04958, EC 1.3.1.9). Catalysed by enoyl-[acyl-carrier protein] reductase I: GM18_2682. Alternatively: Octanoyl-[acp] + NADP+ <=> trans-Oct-2-enoyl-[acp] + NADPH + H+ (R04959, EC 1.3.1.10). Catalysed by enoyl-[acyl-carrier protein] reductase I: GM18_2682.
Step 13: Octanoyl-[acp] + Malonyl-[acyl-carrier protein] => 3-Oxodecanoyl-[acp]. Octanoyl-[acp] + Malonyl-[acyl-carrier protein] <=> 3-Oxodecanoyl-[acp] + CO2 + Acyl-carrier protein (R04960, EC 2.3.1.179, 2.3.1.41). Catalysed by 3-oxoacyl-[acyl-carrier-protein] synthase I: GM18_4068; 3-oxoacyl-[acyl-carrier-protein] synthase II: GM18_3075, GM18_4049, GM18_4050, GM18_4054, GM18_4055, GM18_4066.
Step 14: 3-Oxodecanoyl-[acp] <=> (3R)-3-Hydroxydecanoyl-[acyl-carrier protein]. (3R)-3-Hydroxydecanoyl-[acyl-carrier protein] + NADP+ <=> 3-Oxodecanoyl-[acp] + NADPH (R04534, EC 1.1.1.100). Catalysed by 3-oxoacyl-[acyl-carrier protein] reductase: GM18_3077, GM18_4069.
Step 15: (3R)-3-Hydroxydecanoyl-[acyl-carrier protein] <=> trans-Dec-2-enoyl-[acp]. (3R)-3-Hydroxydecanoyl-[acyl-carrier protein] <=> trans-Dec-2-enoyl-[acp] + H2O (R04535, EC 4.2.1.59). Catalysed by 3-hydroxyacyl-[acyl-carrier-protein] dehydratase: GM18_0736, GM18_4057.
Step 16: trans-Dec-2-enoyl-[acp] <=> Decanoyl-[acp]. Decanoyl-[acp] + NAD+ <=> trans-Dec-2-enoyl-[acp] + NADH + H+ (R04961, EC 1.3.1.9). Catalysed by enoyl-[acyl-carrier protein] reductase I: GM18_2682. Alternatively: Decanoyl-[acp] + NADP+ <=> trans-Dec-2-enoyl-[acp] + NADPH + H+ (R04962, EC 1.3.1.10). Catalysed by enoyl-[acyl-carrier protein] reductase I: GM18_2682.
Step 17: Decanoyl-[acp] + Malonyl-[acyl-carrier protein] => 3-Oxododecanoyl-[acp]. Decanoyl-[acp] + Malonyl-[acyl-carrier protein] <=> 3-Oxododecanoyl-[acp] + CO2 + Acyl-carrier protein (R04963, EC 2.3.1.179, 2.3.1.41). Catalysed by 3-oxoacyl-[acyl-carrier-protein] synthase I: GM18_4068; 3-oxoacyl-[acyl-carrier-protein] synthase II: GM18_3075, GM18_4049, GM18_4050, GM18_4054, GM18_4055, GM18_4066.
Step 18: 3-Oxododecanoyl-[acp] <=> (3R)-3-Hydroxydodecanoyl-[acyl-carrier protein]. (3R)-3-Hydroxydodecanoyl-[acyl-carrier protein] + NADP+ <=> 3-Oxododecanoyl-[acp] + NADPH + H+ (R04964, EC 1.1.1.100). Catalysed by 3-oxoacyl-[acyl-carrier protein] reductase: GM18_3077, GM18_4069.
Step 19: (3R)-3-Hydroxydodecanoyl-[acyl-carrier protein] <=> trans-Dodec-2-enoyl-[acp]. (3R)-3-Hydroxydodecanoyl-[acyl-carrier protein] <=> trans-Dodec-2-enoyl-[acp] + H2O (R04965, EC 4.2.1.59). Catalysed by 3-hydroxyacyl-[acyl-carrier-protein] dehydratase: GM18_0736, GM18_4057.
Step 20: trans-Dodec-2-enoyl-[acp] <=> Dodecanoyl-[acyl-carrier protein]. Dodecanoyl-[acyl-carrier protein] + NAD+ <=> trans-Dodec-2-enoyl-[acp] + NADH + H+ (R04724, EC 1.3.1.9). Catalysed by enoyl-[acyl-carrier protein] reductase I: GM18_2682. Alternatively: Dodecanoyl-[acyl-carrier protein] + NADP+ <=> trans-Dodec-2-enoyl-[acp] + NADPH + H+ (R04725, EC 1.3.1.10). Catalysed by enoyl-[acyl-carrier protein] reductase I: GM18_2682.
Step 21: Dodecanoyl-[acyl-carrier protein] + Malonyl-[acyl-carrier protein] => 3-Oxotetradecanoyl-[acp]. Dodecanoyl-[acyl-carrier protein] + Malonyl-[acyl-carrier protein] <=> 3-Oxotetradecanoyl-[acp] + CO2 + Acyl-carrier protein (R04726, EC 2.3.1.179, 2.3.1.41). Catalysed by 3-oxoacyl-[acyl-carrier-protein] synthase I: GM18_4068; 3-oxoacyl-[acyl-carrier-protein] synthase II: GM18_3075, GM18_4049, GM18_4050, GM18_4054, GM18_4055, GM18_4066.
Step 22: 3-Oxotetradecanoyl-[acp] <=> (3R)-3-Hydroxytetradecanoyl-[acyl-carrier protein]. (3R)-3-Hydroxytetradecanoyl-[acyl-carrier protein] + NADP+ <=> 3-Oxotetradecanoyl-[acp] + NADPH + H+ (R04566, EC 1.1.1.100). Catalysed by 3-oxoacyl-[acyl-carrier protein] reductase: GM18_3077, GM18_4069.
Step 23: (3R)-3-Hydroxytetradecanoyl-[acyl-carrier protein] <=> trans-Tetradec-2-enoyl-[acp]. (3R)-3-Hydroxytetradecanoyl-[acyl-carrier protein] <=> trans-Tetradec-2-enoyl-[acp] + H2O (R04568, EC 4.2.1.59). Catalysed by 3-hydroxyacyl-[acyl-carrier-protein] dehydratase: GM18_0736, GM18_4057.
Step 24: trans-Tetradec-2-enoyl-[acp] <=> Tetradecanoyl-[acp]. Tetradecanoyl-[acp] + NAD+ <=> trans-Tetradec-2-enoyl-[acp] + NADH + H+ (R04966, EC 1.3.1.9). Catalysed by enoyl-[acyl-carrier protein] reductase I: GM18_2682. Alternatively: Tetradecanoyl-[acp] + NADP+ <=> trans-Tetradec-2-enoyl-[acp] + NADPH + H+ (R04967, EC 1.3.1.10). Catalysed by enoyl-[acyl-carrier protein] reductase I: GM18_2682.
Step 25: Tetradecanoyl-[acp] + Malonyl-[acyl-carrier protein] => 3-Oxohexadecanoyl-[acp]. Tetradecanoyl-[acp] + Malonyl-[acyl-carrier protein] <=> 3-Oxohexadecanoyl-[acp] + CO2 + Acyl-carrier protein (R04968, EC 2.3.1.179, 2.3.1.41). Catalysed by 3-oxoacyl-[acyl-carrier-protein] synthase I: GM18_4068; 3-oxoacyl-[acyl-carrier-protein] synthase II: GM18_3075, GM18_4049, GM18_4050, GM18_4054, GM18_4055, GM18_4066.
Step 26: 3-Oxohexadecanoyl-[acp] <=> (3R)-3-Hydroxypalmitoyl-[acyl-carrier protein]. (3R)-3-Hydroxypalmitoyl-[acyl-carrier protein] + NADP+ <=> 3-Oxohexadecanoyl-[acp] + NADPH + H+ (R04543, EC 1.1.1.100). Catalysed by 3-oxoacyl-[acyl-carrier protein] reductase: GM18_3077, GM18_4069.
Step 27: (3R)-3-Hydroxypalmitoyl-[acyl-carrier protein] <=> trans-Hexadec-2-enoyl-[acp]. (3R)-3-Hydroxypalmitoyl-[acyl-carrier protein] <=> trans-Hexadec-2-enoyl-[acp] + H2O (R04544, EC 4.2.1.59). Catalysed by 3-hydroxyacyl-[acyl-carrier-protein] dehydratase: GM18_0736, GM18_4057.
Step 28: trans-Hexadec-2-enoyl-[acp] <=> Hexadecanoyl-[acp]. Hexadecanoyl-[acp] + NAD+ <=> trans-Hexadec-2-enoyl-[acp] + NADH + H+ (R04969, EC 1.3.1.9). Catalysed by enoyl-[acyl-carrier protein] reductase I: GM18_2682. Alternatively: Hexadecanoyl-[acp] + NADP+ <=> trans-Hexadec-2-enoyl-[acp] + NADPH + H+ (R04970, EC 1.3.1.10). Catalysed by enoyl-[acyl-carrier protein] reductase I: GM18_2682.

Reaction sequence 2 (genes listed for only part of it)
Step 1: Acetyl-CoA <=> Malonyl-CoA. ATP + Acetyl-CoA + HCO3- <=> ADP + Orthophosphate + Malonyl-CoA (R00742, EC 6.4.1.2). Catalysed by acetyl-CoA carboxylase, biotin carboxylase subunit: GM18_1397; acetyl-CoA carboxylase carboxyl transferase subunit alpha: GM18_3065; acetyl-CoA carboxylase carboxyl transferase subunit beta: GM18_3428; acetyl-CoA carboxylase biotin carboxyl carrier protein: GM18_1396.
Step 2: Malonyl-CoA => Malonyl-[acyl-carrier protein]. Malonyl-CoA + Acyl-carrier protein <=> CoA + Malonyl-[acyl-carrier protein] (R01626, EC 2.3.1.39). Catalysed by [acyl-carrier-protein] S-malonyltransferase: GM18_3078.
Step 3: From the substrate of step 1: Acetyl-CoA => Acetyl-[acyl-carrier protein]. Reaction R01624. No gene is listed for this step.
Step 4: Acetyl-[acyl-carrier protein] + Malonyl-[acyl-carrier protein] => Acetoacetyl-[acp]. Reaction R04355 (GM18_4068, GM18_3075, GM18_4049, GM18_4050, GM18_4054, GM18_4055, GM18_4066), as in step 1 of reaction sequence 1.
* Alternative to steps 3-4: Acetyl-CoA + Malonyl-[acyl-carrier protein] => Acetoacetyl-[acp]. Acetyl-CoA + Malonyl-[acyl-carrier protein] <=> Acetoacetyl-[acp] + CoA + CO2 (R10707, EC 2.3.1.180). Catalysed by 3-oxoacyl-[acyl-carrier-protein] synthase III: GM18_3079, GM18_4453.

Further reactions
* Hexadecanoic acid => Palmitoyl-CoA. ATP + Hexadecanoic acid + CoA <=> AMP + Palmitoyl-CoA + Diphosphate (R01280, EC 6.2.1.3). Catalysed by long-chain-fatty-acid---CoA ligase: GM18_1602, GM18_2111, GM18_2013, GM18_1669.
* Acyl-[acyl-carrier protein] + Malonyl-[acyl-carrier protein] => 3-Oxoacyl-[acyl-carrier protein]. Acyl-[acyl-carrier protein] + Malonyl-[acyl-carrier protein] <=> 3-Oxoacyl-[acyl-carrier protein] + CO2 + Acyl-carrier protein (R02768, EC 2.3.1.179, 2.3.1.41). Catalysed by 3-oxoacyl-[acyl-carrier-protein] synthase I: GM18_4068; 3-oxoacyl-[acyl-carrier-protein] synthase II: GM18_3075, GM18_4049, GM18_4050, GM18_4054, GM18_4055, GM18_4066.
* 3-Oxoacyl-[acyl-carrier protein] <=> (3R)-3-Hydroxyacyl-[acyl-carrier protein]. (3R)-3-Hydroxyacyl-[acyl-carrier protein] + NADP+ <=> 3-Oxoacyl-[acyl-carrier protein] + NADPH + H+ (R02767, EC 1.1.1.100). Catalysed by 3-oxoacyl-[acyl-carrier protein] reductase: GM18_3077, GM18_4069.
* (3R)-3-Hydroxyacyl-[acyl-carrier protein] <=> trans-2,3-Dehydroacyl-[acyl-carrier protein]. (3R)-3-Hydroxyacyl-[acyl-carrier protein] <=> trans-2,3-Dehydroacyl-[acyl-carrier protein] + H2O (R10208, EC 4.2.1.59). Catalysed by 3-hydroxyacyl-[acyl-carrier-protein] dehydratase: GM18_0736, GM18_4057.
* trans-2,3-Dehydroacyl-[acyl-carrier protein] <=> Acyl-[acyl-carrier protein]. Acyl-[acyl-carrier protein] + NAD+ <=> trans-2,3-Dehydroacyl-[acyl-carrier protein] + NADH + H+ (R01403, EC 1.3.1.9). Catalysed by enoyl-[acyl-carrier protein] reductase I: GM18_2682.
* trans-2,3-Dehydroacyl-[acyl-carrier protein] <=> Acyl-[acyl-carrier protein]. Acyl-[acyl-carrier protein] + NADP+ <=> trans-2,3-Dehydroacyl-[acyl-carrier protein] + NADPH + H+ (R01404, EC 1.3.1.10). Catalysed by enoyl-[acyl-carrier protein] reductase I: GM18_2682.
* Hexadecanoyl-[acp] + Malonyl-[acyl-carrier protein] => 3-Oxostearoyl-[acp]. Hexadecanoyl-[acp] + Malonyl-[acyl-carrier protein] <=> 3-Oxostearoyl-[acp] + Acyl-carrier protein + CO2 (R07762, EC 2.3.1.179, 2.3.1.41). Catalysed by 3-oxoacyl-[acyl-carrier-protein] synthase I: GM18_4068; 3-oxoacyl-[acyl-carrier-protein] synthase II: GM18_3075, GM18_4049, GM18_4050, GM18_4054, GM18_4055, GM18_4066.
* 3-Oxostearoyl-[acp] <=> (3R)-3-Hydroxyoctadecanoyl-[acyl-carrier protein]. 3-Oxostearoyl-[acp] + NADPH + H+ <=> (3R)-3-Hydroxyoctadecanoyl-[acyl-carrier protein] + NADP+ (R07763, EC 1.1.1.100). Catalysed by 3-oxoacyl-[acyl-carrier protein] reductase: GM18_3077, GM18_4069.
* (3R)-3-Hydroxyoctadecanoyl-[acyl-carrier protein] <=> (2E)-Octadecenoyl-[acp]. (3R)-3-Hydroxyoctadecanoyl-[acyl-carrier protein] <=> (2E)-Octadecenoyl-[acp] + H2O (R07764, EC 2.3.1.-, 4.2.1.-). Catalysed by 3-hydroxyacyl-[acyl-carrier-protein] dehydratase: GM18_0736, GM18_4057.
* (2E)-Octadecenoyl-[acp] <=> Octadecanoyl-[acyl-carrier protein]. (2E)-Octadecenoyl-[acp] + NADH + H+ <=> Octadecanoyl-[acyl-carrier protein] + NAD+ (R07765, EC 1.3.1.9). Catalysed by enoyl-[acyl-carrier protein] reductase I: GM18_2682.
* Long-chain fatty acid => Long-chain acyl-CoA. ATP + Long-chain fatty acid + CoA <=> AMP + Diphosphate + Long-chain acyl-CoA (R00390, EC 6.2.1.3). Catalysed by long-chain-fatty-acid---CoA ligase: GM18_1602, GM18_2111, GM18_2013, GM18_1669.

Other genes on the map
* GM18_3076: acyl carrier protein [K02078]
* GM18_4051: phosphopantetheine-binding protein [K02078]
* GM18_4065: phosphopantetheine-binding protein [K02078]
* GM18_3810: phosphopantetheine-binding protein [K02078]
* GM18_0957: putative acyl carrier protein [K02078]

Name of this pathway: Fatty acid biosynthesis - Geobacter sp. M18
KEGG pathway geb00061
Class: Metabolism > Lipid metabolism

Modules complete in this genome
* beta-Oxidation, acyl-CoA synthesis (M00086)
* Fatty acid biosynthesis, initiation (M00082)
* Fatty acid biosynthesis, elongation (M00083)
